# Metabolic pathways - Phreatobacter cathodiphilus (part 3 of 8)
KEGG pathway phr01100
Organism: Phreatobacter cathodiphilus (Prokaryotes > Bacteria > Alphaproteobacteria > Phreatobacter)
The steps and any description are KEGG's general ones. This genome's genes are matched to them by orthology.

## Proline biosynthesis, glutamate => proline (module M00015, complete in this genome)
4. (S)-1-Pyrroline-5-carboxylate <=> L-Proline. L-Proline + NADP+ <=> (S)-1-Pyrroline-5-carboxylate + NADPH + H+ (R01251, EC 1.5.1.2). Catalysed by pyrroline-5-carboxylate reductase: C6569_07000.

## Propanoyl-CoA metabolism, propanoyl-CoA => succinyl-CoA (module M00741, complete in this genome)
1. Propanoyl-CoA <=> (S)-Methylmalonyl-CoA. ATP + Propanoyl-CoA + HCO3- <=> ADP + Orthophosphate + (S)-Methylmalonyl-CoA (R01859, EC 6.4.1.3). Catalysed by propionyl-CoA carboxylase alpha subunit: C6569_09615; propionyl-CoA carboxylase beta subunit: C6569_08005.
2. (S)-Methylmalonyl-CoA <=> (R)-Methylmalonyl-CoA. (R)-Methylmalonyl-CoA <=> (S)-Methylmalonyl-CoA (R02765, EC 5.1.99.1). Catalysed by methylmalonyl-CoA/ethylmalonyl-CoA epimerase: mce (C6569_09190).
3. (R)-Methylmalonyl-CoA <=> Succinyl-CoA (R00833, EC 5.4.99.2). Catalysed by methylmalonyl-CoA mutase: C6569_02390, C6569_02405.

## Phosphatidylcholine (PC) biosynthesis, PE => PC (module M00091, complete in this genome)
1. Phosphatidylethanolamine <=> Phosphatidyl-N-methylethanolamine. S-Adenosyl-L-methionine + Phosphatidylethanolamine <=> S-Adenosyl-L-homocysteine + Phosphatidyl-N-methylethanolamine (R02056, EC 2.1.1.17). Catalysed by phosphatidylethanolamine/phosphatidyl-N-methylethanolamine N-methyltransferase: C6569_07135, C6569_18070.
2. Phosphatidyl-N-methylethanolamine <=> Phosphatidyl-N-dimethylethanolamine. S-Adenosyl-L-methionine + Phosphatidyl-N-methylethanolamine <=> S-Adenosyl-L-homocysteine + Phosphatidyl-N-dimethylethanolamine (R03424, EC 2.1.1.71). Catalysed by phosphatidylethanolamine/phosphatidyl-N-methylethanolamine N-methyltransferase: C6569_07135, C6569_18070.
3. Phosphatidyl-N-dimethylethanolamine <=> Phosphatidylcholine. S-Adenosyl-L-methionine + Phosphatidyl-N-dimethylethanolamine <=> S-Adenosyl-L-homocysteine + Phosphatidylcholine (R01320, EC 2.1.1.71). Catalysed by phosphatidylethanolamine/phosphatidyl-N-methylethanolamine N-methyltransferase: C6569_07135, C6569_18070.

## Phosphatidylethanolamine (PE) biosynthesis, PA => PS => PE (module M00093, complete in this genome)
1. Phosphatidate <=> CDP-diacylglycerol. CTP + Phosphatidate <=> Diphosphate + CDP-diacylglycerol (R01799, EC 2.7.7.41). Catalysed by phosphatidate cytidylyltransferase: C6569_07825.
2. CDP-diacylglycerol <=> Phosphatidylserine. CDP-diacylglycerol + L-Serine <=> CMP + Phosphatidylserine (R01800, EC 2.7.8.8). Catalysed by CDP-diacylglycerol---serine O-phosphatidyltransferase: pssA (C6569_08180).
3. Phosphatidylserine <=> Phosphatidylethanolamine. Phosphatidylserine <=> Phosphatidylethanolamine + CO2 (R02055, EC 4.1.1.65). Catalysed by phosphatidylserine decarboxylase: C6569_08185.

## Arginine biosynthesis, ornithine => arginine (module M00844, complete in this genome)
1. Carbamoyl phosphate + L-Ornithine <=> L-Citrulline. Carbamoyl phosphate + L-Ornithine <=> Orthophosphate + L-Citrulline (R01398, EC 2.1.3.3). Catalysed by ornithine carbamoyltransferase: argF (C6569_14095).
2. L-Citrulline + L-Aspartate <=> N-(L-Arginino)succinate. ATP + L-Citrulline + L-Aspartate <=> AMP + Diphosphate + N-(L-Arginino)succinate (R01954, EC 6.3.4.5). Catalysed by argininosuccinate synthase: C6569_20680.
3. N-(L-Arginino)succinate <=> L-Arginine + Fumarate. N-(L-Arginino)succinate <=> Fumarate + L-Arginine (R01086, EC 4.3.2.1). Catalysed by argininosuccinate lyase: argH (C6569_20690).

## GDP-Man biosynthesis, Fru-6P => GDP-Man (module M01000, complete in this genome)
1. D-Fructose 6-phosphate <=> D-Mannose 6-phosphate. D-Mannose 6-phosphate <=> D-Fructose 6-phosphate (R00772, EC 5.3.1.8). Catalysed by mannose-1-phosphate guanylyltransferase / mannose-6-phosphate isomerase: C6569_10955.
2. D-Mannose 6-phosphate <=> D-Mannose 1-phosphate (R01818, EC 5.4.2.8). Catalysed by phosphomannomutase / phosphoglucomutase: C6569_14430.
3. D-Mannose 1-phosphate <=> GDP-mannose. GTP + D-Mannose 1-phosphate <=> Diphosphate + GDP-mannose (R00885, EC 2.7.7.13). Catalysed by mannose-1-phosphate guanylyltransferase / mannose-6-phosphate isomerase: C6569_10955.

## Cysteine biosynthesis, serine => cysteine (module M00021, complete in this genome)
1. L-Serine <=> O-Acetyl-L-serine. L-Serine + Acetyl-CoA <=> O-Acetyl-L-serine + CoA (R00586, EC 2.3.1.30). Catalysed by serine O-acetyltransferase: C6569_18355.
2. O-Acetyl-L-serine + Hydrogen sulfide <=> L-Cysteine. O-Acetyl-L-serine + Hydrogen sulfide <=> L-Cysteine + Acetate (R00897, EC 2.5.1.47). Catalysed by cysteine synthase: C6569_08320, cysK (C6569_11850).

## Glutathione biosynthesis, glutamate => glutathione (module M00118, complete in this genome)
1. L-Glutamate <=> gamma-L-Glutamyl-L-cysteine. ATP + L-Glutamate + L-Cysteine <=> ADP + Orthophosphate + gamma-L-Glutamyl-L-cysteine (R00894, EC 6.3.2.2). Catalysed by glutamate---cysteine ligase: C6569_14675; glutamate---cysteine ligase / carboxylate-amine ligase: C6569_00185.
2. gamma-L-Glutamyl-L-cysteine <=> Glutathione. ATP + gamma-L-Glutamyl-L-cysteine + Glycine <=> ADP + Orthophosphate + Glutathione (R00497, EC 6.3.2.3). Catalysed by glutathione synthase: C6569_14380.

## CAM (Crassulacean acid metabolism), light (module M00169, complete in this genome)
1. (S)-Malate <=> Pyruvate + CO2. (S)-Malate + NADP+ <=> Pyruvate + CO2 + NADPH + H+ (R00216, EC 1.1.1.40). Catalysed by malate dehydrogenase (oxaloacetate-decarboxylating)(NADP+): C6569_05455, C6569_14325.
2. Pyruvate <=> Phosphoenolpyruvate. ATP + Pyruvate + Orthophosphate <=> AMP + Phosphoenolpyruvate + Diphosphate (R00206, EC 2.7.9.1). Catalysed by pyruvate, orthophosphate dikinase: C6569_19485.

## Proline degradation, proline => glutamate (module M00970, complete in this genome)
1. L-Proline <=> (S)-1-Pyrroline-5-carboxylate. L-Proline + Quinone <=> (S)-1-Pyrroline-5-carboxylate + Hydroquinone (R01253, EC 1.5.5.2). Catalysed by RHH-type transcriptional regulator, proline utilization regulon repressor / proline dehydrogenase / delta 1-pyrroline-5-carboxylate dehydrogenase: C6569_17445.
2. (S)-1-Pyrroline-5-carboxylate <=> L-Glutamate 5-semialdehyde. L-Glutamate 5-semialdehyde <=> (S)-1-Pyrroline-5-carboxylate + H2O (R03314). Non-enzymatic.
3. L-Glutamate 5-semialdehyde <=> L-Glutamate. L-Glutamate 5-semialdehyde + NADP+ + H2O <=> L-Glutamate + NADPH + H+ (R13148, EC 1.2.1.88). Catalysed by RHH-type transcriptional regulator, proline utilization regulon repressor / proline dehydrogenase / delta 1-pyrroline-5-carboxylate dehydrogenase: C6569_17445.

## UDP-Galf biosynthesis, UDP-Glc => UDP-Galf (module M01004, complete in this genome)
1. UDP-glucose <=> UDP-alpha-D-galactose (R00291, EC 5.1.3.2). Catalysed by UDP-glucose 4-epimerase: galE (C6569_10775).
2. UDP-alpha-D-galactose <=> UDP-alpha-D-galactofuranose (R00505, EC 5.4.99.9). Catalysed by UDP-galactopyranose mutase: glf (C6569_16150).

## Ethylmalonyl pathway (module M00373, partly present)
1. Acetyl-CoA <=> Acetoacetyl-CoA. Reaction R00238 (C6569_15245, C6569_15465, C6569_16235, C6569_17915, C6569_18215, C6569_19950), as in step 28 of module M00087.
2. Acetoacetyl-CoA <=> (R)-3-Hydroxybutanoyl-CoA. (R)-3-Hydroxybutanoyl-CoA + NADP+ <=> Acetoacetyl-CoA + NADPH + H+ (R01977, EC 1.1.1.36). Catalysed by acetoacetyl-CoA reductase: C6569_19945.
3. (R)-3-Hydroxybutanoyl-CoA <=> Crotonoyl-CoA. (R)-3-Hydroxybutanoyl-CoA <=> Crotonoyl-CoA + H2O (R03027, EC 4.2.1.55). Catalysed by 3-hydroxybutyryl-CoA dehydratase: C6569_00220.
4. Crotonoyl-CoA <=> (2S)-Ethylmalonyl-CoA. (2S)-Ethylmalonyl-CoA + NADP+ <=> Crotonoyl-CoA + CO2 + NADPH + H+ (R09291, EC 1.3.1.85). Catalysed by crotonyl-CoA carboxylase/reductase: ccrA (C6569_14500).
5. (2S)-Ethylmalonyl-CoA <=> (2R)-Ethylmalonyl-CoA (R09979, EC 5.1.99.1). Catalysed by methylmalonyl-CoA/ethylmalonyl-CoA epimerase: mce.
6. (2R)-Ethylmalonyl-CoA <=> (2S)-Methylsuccinyl-CoA (R09292, EC 5.4.99.63). Catalysed by ethylmalonyl-CoA mutase: C6569_14510.
7. (2S)-Methylsuccinyl-CoA <=> 2-Methylfumaryl-CoA. (2S)-Methylsuccinyl-CoA + Electron-transferring flavoprotein <=> 2-Methylfumaryl-CoA + Reduced electron-transferring flavoprotein (R09293, EC 1.3.8.12). Catalysed by (2S)-methylsuccinyl-CoA dehydrogenase: C6569_20730.
8. 2-Methylfumaryl-CoA <=> L-erythro-3-Methylmalyl-CoA. L-erythro-3-Methylmalyl-CoA <=> 2-Methylfumaryl-CoA + H2O (R05076, EC 4.2.1.148). Catalysed by 2-methylfumaryl-CoA hydratase: C6569_01280.
9. L-erythro-3-Methylmalyl-CoA <=> Propanoyl-CoA + Glyoxylate. Propanoyl-CoA + Glyoxylate <=> L-erythro-3-Methylmalyl-CoA (R00934, EC 4.1.3.24). Catalysed by malyl-CoA/(S)-citramalyl-CoA lyase: C6569_07730.
10. Glyoxylate <=> L-Malyl-CoA. L-Malyl-CoA <=> Acetyl-CoA + Glyoxylate (R00473, EC 4.1.3.24). Catalysed by malyl-CoA/(S)-citramalyl-CoA lyase: C6569_07730.
11. L-Malyl-CoA <=> (S)-Malate. Reaction R10612. No gene is listed for this step.
12. From the product of step 9: Propanoyl-CoA <=> (S)-Methylmalonyl-CoA. Reaction R01859 (C6569_09615, C6569_08005), as in step 1 of module M00741.
13. (S)-Methylmalonyl-CoA <=> (R)-Methylmalonyl-CoA. Reaction R02765 (mce), as in step 2 of module M00741.
14. (R)-Methylmalonyl-CoA <=> Succinyl-CoA. Reaction R00833 (C6569_02390, C6569_02405), as in step 3 of module M00741.

## Citrate cycle (TCA cycle, Krebs cycle) (module M00009, partly present)
1. Acetyl-CoA + Oxaloacetate <=> Citrate. Reaction R00351 (gltA), as in step 1 of module M00010.
2. Citrate <=> Isocitrate. Reaction R01325 (acnA), as in step 2 of module M00010. Then: Reaction R01900 (acnA), as in step 2 of module M00010. Alternatively: Reaction R01324 (acnA), as in step 2 of module M00010.
3. Isocitrate <=> 2-Oxoglutarate. Reaction R01899 (C6569_10410), as in step 3 of module M00010. Then: Reaction R00268 (C6569_10410), as in step 3 of module M00010. Alternatively: Reaction R00267 (C6569_10410), as in step 3 of module M00010.
4. 2-Oxoglutarate + Enzyme N6-(lipoyl)lysine => [Dihydrolipoyllysine-residue succinyltransferase] S-succinyldihydrolipoyllysine. 2-Oxoglutarate + Thiamin diphosphate <=> 3-Carboxy-1-hydroxypropyl-ThPP + CO2 (R00621, EC 1.2.4.2). Catalysed by 2-oxoglutarate dehydrogenase E1 component: sucA (C6569_01330). Then: 3-Carboxy-1-hydroxypropyl-ThPP + Enzyme N6-(lipoyl)lysine <=> [Dihydrolipoyllysine-residue succinyltransferase] S-succinyldihydrolipoyllysine + Thiamin diphosphate (R03316, EC 1.2.4.2). Catalysed by 2-oxoglutarate dehydrogenase E1 component: sucA. Alternatively: 2-Oxoglutarate + Enzyme N6-(lipoyl)lysine <=> [Dihydrolipoyllysine-residue succinyltransferase] S-succinyldihydrolipoyllysine + CO2 (R01700, EC 1.2.4.2). Catalysed by 2-oxoglutarate dehydrogenase E1 component: sucA.
5. [Dihydrolipoyllysine-residue succinyltransferase] S-succinyldihydrolipoyllysine => Succinyl-CoA + Enzyme N6-(dihydrolipoyl)lysine. Succinyl-CoA + Enzyme N6-(dihydrolipoyl)lysine <=> CoA + [Dihydrolipoyllysine-residue succinyltransferase] S-succinyldihydrolipoyllysine (R02570, EC 2.3.1.61). Catalysed by 2-oxoglutarate dehydrogenase E2 component (dihydrolipoamide succinyltransferase): C6569_01325.
6. Enzyme N6-(dihydrolipoyl)lysine <=> Enzyme N6-(lipoyl)lysine. Enzyme N6-(dihydrolipoyl)lysine + NAD+ <=> Enzyme N6-(lipoyl)lysine + NADH + H+ (R07618, EC 1.8.1.4). Catalysed by dihydrolipoyl dehydrogenase: C6569_01315, lpdA.
7. Succinyl-CoA <=> Succinate. ATP + Succinate + CoA <=> ADP + Orthophosphate + Succinyl-CoA (R00405, EC 6.2.1.5). Catalysed by succinyl-CoA synthetase alpha subunit: C6569_01335.
8. Succinate <=> Fumarate. Quinone + Succinate <=> Hydroquinone + Fumarate (R02164, EC 1.3.5.1). Catalysed by succinate dehydrogenase flavoprotein subunit: C6569_01380; succinate dehydrogenase iron-sulfur subunit: C6569_00400; succinate dehydrogenase cytochrome b subunit: sdhC (C6569_01370); succinate dehydrogenase membrane anchor subunit: sdhD (C6569_01375).
9. Fumarate <=> (S)-Malate. (S)-Malate <=> Fumarate + H2O (R01082, EC 4.2.1.2). Catalysed by fumarate hydratase, class I: C6569_10450; fumarate hydratase, class II: fumC (C6569_10600).
10. (S)-Malate <=> Oxaloacetate. (S)-Malate + NAD+ <=> Oxaloacetate + NADH + H+ (R00342, EC 1.1.1.37). Catalysed by malate dehydrogenase: mdh (C6569_01345).

## 3-Hydroxypropionate bi-cycle (module M00376, partly present)
1. Acetyl-CoA <=> Malonyl-CoA. Reaction R00742 (accC, C6569_16720, C6569_03570, accB), as in step 1 of module M00082.
2. Malonyl-CoA <=> 3-Oxopropanoate. Reaction R00740. No gene is listed for this step.
3. 3-Oxopropanoate <=> 3-Hydroxypropanoate. Reaction R09289. No gene is listed for this step.
4. 3-Hydroxypropanoate <=> 3-Hydroxypropionyl-CoA. Reaction R09286. No gene is listed for this step.
5. 3-Hydroxypropionyl-CoA <=> Propenoyl-CoA. 3-Hydroxypropionyl-CoA <=> Propenoyl-CoA + H2O (R03045, EC 4.2.1.17). Catalysed by enoyl-CoA hydratase: C6569_15720; 3-hydroxyacyl-CoA dehydrogenase / enoyl-CoA hydratase / 3-hydroxybutyryl-CoA epimerase: C6569_15460.
6. Propenoyl-CoA <=> Propanoyl-CoA. Propanoyl-CoA + NADP+ <=> Propenoyl-CoA + NADPH + H+ (R00919, EC 1.3.1.-). Catalysed by acrylyl-CoA reductase (NADPH): C6569_18095.
7. Propanoyl-CoA <=> (S)-Methylmalonyl-CoA. Reaction R01859 (C6569_09615, C6569_08005), as in step 1 of module M00741.
8. (S)-Methylmalonyl-CoA <=> (R)-Methylmalonyl-CoA. Reaction R02765 (mce), as in step 2 of module M00741.
9. (R)-Methylmalonyl-CoA <=> Succinyl-CoA. Reaction R00833 (C6569_02390, C6569_02405), as in step 3 of module M00741.
10. Succinyl-CoA <=> Succinate. Reaction R00406. No gene is listed for this step.
11. Succinate <=> Fumarate. Reaction R02164 (C6569_01380, C6569_00400, sdhC, sdhD), as in step 8 of module M00009.
12. Fumarate <=> (S)-Malate. Reaction R01082 (C6569_10450, fumC), as in step 9 of module M00009.
13. (S)-Malate <=> L-Malyl-CoA. Reaction R00406. No gene is listed for this step.
14. L-Malyl-CoA <=> Acetyl-CoA + Glyoxylate. Reaction R00473 (C6569_07730), as in step 10 of module M00373.
15. From the product of step 6: Propanoyl-CoA <=> L-erythro-3-Methylmalyl-CoA. Reaction R00934 (C6569_07730), as in step 9 of module M00373.
16. L-erythro-3-Methylmalyl-CoA <=> 2-Methylfumaryl-CoA. Reaction R05076 (C6569_01280), as in step 8 of module M00373.
17. 2-Methylfumaryl-CoA <=> 3-Methylfumaryl-CoA. Reaction R09283. No gene is listed for this step.
18. 3-Methylfumaryl-CoA <=> (3S)-Citramalyl-CoA. Reaction R09282. No gene is listed for this step.
19. (3S)-Citramalyl-CoA <=> Acetyl-CoA + Pyruvate (R00237, EC 4.1.3.25). Catalysed by malyl-CoA/(S)-citramalyl-CoA lyase: C6569_07730.

## Reductive pentose phosphate cycle (Calvin cycle) (module M00165, partly present)
1. CO2 + D-Ribulose 1,5-bisphosphate <=> 3-Phospho-D-glycerate. Reaction R00024. No gene is listed for this step.
2. 3-Phospho-D-glycerate <=> 3-Phospho-D-glyceroyl phosphate. Reaction R01512 (pgk), as in step 4 of module M00003.
3. 3-Phospho-D-glyceroyl phosphate <=> D-Glyceraldehyde 3-phosphate. Reaction R01061 (gap), as in step 5 of module M00003.
4. D-Glyceraldehyde 3-phosphate <=> Glycerone phosphate. Reaction R01015 (C6569_09110), as in step 6 of module M00003.
5. D-Glyceraldehyde 3-phosphate + Glycerone phosphate <=> D-Fructose 1,6-bisphosphate. Reaction R01068 (C6569_03680), as in step 7 of module M00003.
6. D-Fructose 1,6-bisphosphate <=> D-Fructose 6-phosphate. Reaction R00762 (glpX), as in step 8 of module M00003.
7. D-Fructose 6-phosphate + D-Glyceraldehyde 3-phosphate <=> D-Erythrose 4-phosphate + D-Xylulose 5-phosphate. Reaction R01067 (tkt, C6569_14150, C6569_14155), as in step 1 of module M00007.
8. D-Erythrose 4-phosphate + Glycerone phosphate <=> Sedoheptulose 1,7-bisphosphate. Sedoheptulose 1,7-bisphosphate <=> Glycerone phosphate + D-Erythrose 4-phosphate (R01829, EC 4.1.2.13). Catalysed by fructose-bisphosphate aldolase, class II: C6569_03680.
9. From the product of step 7: D-Erythrose 4-phosphate + D-Fructose 6-phosphate <=> Sedoheptulose 7-phosphate + D-Glyceraldehyde 3-phosphate. Reaction R08575 (C6569_10735), as in step 2 of module M00007.
10. From the product of step 8: Sedoheptulose 1,7-bisphosphate <=> Sedoheptulose 7-phosphate. Sedoheptulose 1,7-bisphosphate + H2O <=> Sedoheptulose 7-phosphate + Orthophosphate (R01845, EC 3.1.3.11, 3.1.3.37). Catalysed by fructose-1,6-bisphosphatase II / sedoheptulose-1,7-bisphosphatase: glpX.
11. Sedoheptulose 7-phosphate + D-Glyceraldehyde 3-phosphate <=> D-Ribose 5-phosphate + D-Xylulose 5-phosphate. Reaction R01641 (tkt, C6569_14150, C6569_14155), as in step 3 of module M00007.
12. D-Ribose 5-phosphate <=> D-Ribulose 5-phosphate. Reaction R01056 (C6569_15105), as in step 5 of module M00007.
13. From the product of step 11: D-Xylulose 5-phosphate <=> D-Ribulose 5-phosphate. Reaction R01529 (C6569_10255), as in step 4 of module M00007.
14. D-Ribulose 5-phosphate <=> D-Ribulose 1,5-bisphosphate. Reaction R01523. No gene is listed for this step.

## Tetrahydrofolate biosynthesis, GTP => THF (module M00126, partly present)
1. GTP <=> Formamidopyrimidine nucleoside triphosphate. GTP + H2O <=> Formamidopyrimidine nucleoside triphosphate (R00428, EC 3.5.4.16). Catalysed by GTP cyclohydrolase IA: folE (C6569_05595).
2. Formamidopyrimidine nucleoside triphosphate <=> 2,5-Diaminopyrimidine nucleoside triphosphate. Formamidopyrimidine nucleoside triphosphate + H2O <=> 2,5-Diaminopyrimidine nucleoside triphosphate + Formate (R05046, EC 3.5.4.16). Catalysed by GTP cyclohydrolase IA: folE.
3. 2,5-Diaminopyrimidine nucleoside triphosphate <=> 2,5-Diamino-6-(5'-triphosphoryl-3',4'-trihydroxy-2'-oxopentyl)-amino-4-oxopyrimidine (R05048, EC 3.5.4.16). Catalysed by GTP cyclohydrolase IA: folE.
4. 2,5-Diamino-6-(5'-triphosphoryl-3',4'-trihydroxy-2'-oxopentyl)-amino-4-oxopyrimidine <=> 7,8-Dihydroneopterin 3'-triphosphate. 7,8-Dihydroneopterin 3'-triphosphate + H2O <=> 2,5-Diamino-6-(5'-triphosphoryl-3',4'-trihydroxy-2'-oxopentyl)-amino-4-oxopyrimidine (R04639, EC 3.5.4.16). Catalysed by GTP cyclohydrolase IA: folE.
5. 7,8-Dihydroneopterin 3'-triphosphate <=> Dihydroneopterin phosphate. Reaction R04638. No gene is listed for this step.
6. Dihydroneopterin phosphate <=> 7,8-Dihydroneopterin. Reaction R04621. No gene is listed for this step.
7. 7,8-Dihydroneopterin <=> 6-(Hydroxymethyl)-7,8-dihydropterin. 7,8-Dihydroneopterin <=> Glycolaldehyde + 6-(Hydroxymethyl)-7,8-dihydropterin (R03504, EC 4.1.2.25). Catalysed by 7,8-dihydroneopterin aldolase/epimerase/oxygenase: folB (C6569_02370).
8. 6-(Hydroxymethyl)-7,8-dihydropterin <=> 6-Hydroxymethyl-7,8-dihydropterin diphosphate. ATP + 6-(Hydroxymethyl)-7,8-dihydropterin <=> AMP + 6-Hydroxymethyl-7,8-dihydropterin diphosphate (R03503, EC 2.7.6.3). Catalysed by 2-amino-4-hydroxy-6-hydroxymethyldihydropteridine diphosphokinase: folK (C6569_02375).
9. From the product of step 7: 6-(Hydroxymethyl)-7,8-dihydropterin <=> Dihydropteroate. 6-(Hydroxymethyl)-7,8-dihydropterin + 4-Aminobenzoate <=> Dihydropteroate + H2O (R03066, EC 2.5.1.15). Catalysed by dihydropteroate synthase: folP (C6569_02365).
10. From the product of step 8: 6-Hydroxymethyl-7,8-dihydropterin diphosphate <=> Dihydropteroate. 6-Hydroxymethyl-7,8-dihydropterin diphosphate + 4-Aminobenzoate <=> Diphosphate + Dihydropteroate (R03067, EC 2.5.1.15). Catalysed by dihydropteroate synthase: folP.
11. Dihydropteroate <=> Dihydrofolate. ATP + Dihydropteroate + L-Glutamate <=> ADP + Orthophosphate + Dihydrofolate (R02237, EC 6.3.2.12, 6.3.2.17). Catalysed by dihydrofolate synthase / folylpolyglutamate synthase: C6569_03565.
12. Dihydrofolate <=> Tetrahydrofolate. Tetrahydrofolate + NAD+ <=> Dihydrofolate + NADH + H+ (R00936, EC 1.5.1.3). Catalysed by dihydrofolate reductase: C6569_00380. Alternatively: Tetrahydrofolate + NADP+ <=> Dihydrofolate + NADPH + H+ (R00939, EC 1.5.1.3). Catalysed by dihydrofolate reductase: C6569_00380.

## Cobalamin biosynthesis, anaerobic, uroporphyrinogen III => sirohydrochlorin => cobyrinate a,c-diamide (module M00924, partly present)
1. Uroporphyrinogen III <=> Precorrin 2. 2 S-Adenosyl-L-methionine + Uroporphyrinogen III <=> 2 S-Adenosyl-L-homocysteine + Precorrin 2 (R03194, EC 2.1.1.107). Catalysed by uroporphyrin-III C-methyltransferase / precorrin-2 dehydrogenase / sirohydrochlorin ferrochelatase: cobA (C6569_06045).
2. Precorrin 2 <=> Sirohydrochlorin. Precorrin 2 + NAD+ <=> Sirohydrochlorin + NADH + H+ (R03947, EC 1.3.1.76). Catalysed by uroporphyrin-III C-methyltransferase / precorrin-2 dehydrogenase / sirohydrochlorin ferrochelatase: cobA.
3. Sirohydrochlorin <=> Cobalt-sirohydrochlorin. Reaction R05807. No gene is listed for this step.
4. Cobalt-sirohydrochlorin <=> Cobalt-factor III. Cobalt-sirohydrochlorin + S-Adenosyl-L-methionine <=> Cobalt-factor III + S-Adenosyl-L-homocysteine (R05808, EC 2.1.1.151). Catalysed by precorrin-2/cobalt-factor-2 C20-methyltransferase: C6569_16590.
5. Cobalt-factor III <=> Cobalt-precorrin 4. S-Adenosyl-L-methionine + Cobalt-factor III + Reduced acceptor <=> S-Adenosyl-L-homocysteine + Cobalt-precorrin 4 + Acceptor (R11580, EC 2.1.1.272). Catalysed by precorrin-3B C17-methyltransferase / cobalt-factor III methyltransferase: cobJ (C6569_16585).
6. Cobalt-precorrin 4 <=> Cobalt-precorrin 5A. Cobalt-precorrin 4 + S-Adenosyl-L-methionine <=> Cobalt-precorrin 5A + S-Adenosyl-L-homocysteine (R05810, EC 2.1.1.271). Catalysed by precorrin-4/cobalt-precorrin-4 C11-methyltransferase: cobM (C6569_16565).
7. Cobalt-precorrin 5A <=> Cobalt-precorrin 5B. Cobalt-precorrin 5A + H2O <=> Cobalt-precorrin 5B + Acetaldehyde (R07772, EC 3.7.1.12). Catalysed by cobalt-precorrin 5A hydrolase: C6569_16570.
8. Cobalt-precorrin 5B <=> Cobalt-precorrin 6. Reaction R07773. No gene is listed for this step.
9. Cobalt-precorrin 6 <=> Cobalt-dihydro-precorrin 6. Cobalt-precorrin 6 + NADH + H+ <=> Cobalt-dihydro-precorrin 6 + NAD+ (R05812, EC 1.3.1.106). Catalysed by precorrin-6A/cobalt-precorrin-6A reductase: C6569_16580.
10. Cobalt-dihydro-precorrin 6 <=> Cobalt-precorrin 7. Cobalt-dihydro-precorrin 6 + S-Adenosyl-L-methionine <=> Cobalt-precorrin 7 + S-Adenosyl-L-homocysteine + CO2 (R07774, EC 2.1.1.196). Catalysed by precorrin-6B C5,15-methyltransferase / cobalt-precorrin-6B C5,C15-methyltransferase: C6569_16575.
11. Cobalt-precorrin 7 <=> Cobalt-precorrin 8. Cobalt-precorrin 7 + S-Adenosyl-L-methionine <=> Cobalt-precorrin 8 + S-Adenosyl-L-homocysteine (R07775, EC 2.1.1.289). Catalysed by precorrin-6B C5,15-methyltransferase / cobalt-precorrin-6B C5,C15-methyltransferase: C6569_16575.
12. Cobalt-precorrin 8 <=> Cobyrinate. Reaction R05814. No gene is listed for this step.
13. Cobyrinate <=> Cob(II)yrinate a,c diamide. Cobyrinate + 2 L-Glutamine + 2 ATP + 2 H2O <=> Cob(II)yrinate a,c diamide + 2 L-Glutamate + 2 ADP + 2 Orthophosphate (R05815, EC 6.3.5.11). Catalysed by cobyrinic acid a,c-diamide synthase: C6569_16560.

## KDO2-lipid A biosynthesis, Raetz pathway, LpxL-LpxM type (module M00060, partly present)
1. UDP-N-acetyl-alpha-D-glucosamine <=> UDP-3-O-(3-hydroxytetradecanoyl)-N-acetylglucosamine. (3R)-3-Hydroxytetradecanoyl-[acyl-carrier protein] + UDP-N-acetyl-alpha-D-glucosamine <=> Acyl-carrier protein + UDP-3-O-(3-hydroxytetradecanoyl)-N-acetylglucosamine (R04567, EC 2.3.1.129). Catalysed by UDP-N-acetylglucosamine acyltransferase: C6569_07795.
2. UDP-3-O-(3-hydroxytetradecanoyl)-N-acetylglucosamine <=> UDP-3-O-(3-hydroxytetradecanoyl)-D-glucosamine. UDP-3-O-(3-hydroxytetradecanoyl)-N-acetylglucosamine + H2O <=> UDP-3-O-(3-hydroxytetradecanoyl)-D-glucosamine + Acetate (R04587, EC 3.5.1.108). Catalysed by UDP-3-O-[3-hydroxymyristoyl] N-acetylglucosamine deacetylase: C6569_00585.
3. UDP-3-O-(3-hydroxytetradecanoyl)-D-glucosamine <=> UDP-2,3-bis(3-hydroxytetradecanoyl)glucosamine. UDP-3-O-(3-hydroxytetradecanoyl)-D-glucosamine + (3R)-3-Hydroxytetradecanoyl-[acyl-carrier protein] <=> UDP-2,3-bis(3-hydroxytetradecanoyl)glucosamine + Acyl-carrier protein (R04550, EC 2.3.1.191). Catalysed by UDP-3-O-[3-hydroxymyristoyl] glucosamine N-acyltransferase: lpxD (C6569_07805).
4. UDP-2,3-bis(3-hydroxytetradecanoyl)glucosamine <=> Lipid X. UDP-2,3-bis(3-hydroxytetradecanoyl)glucosamine + H2O <=> UMP + Lipid X (R04549, EC 3.6.1.54). Catalysed by UDP-2,3-diacylglucosamine hydrolase: C6569_07790.
5. UDP-2,3-bis(3-hydroxytetradecanoyl)glucosamine + Lipid X <=> Lipid A disaccharide. UDP-2,3-bis(3-hydroxytetradecanoyl)glucosamine + Lipid X <=> UDP + Lipid A disaccharide (R04606, EC 2.4.1.182). Catalysed by lipid-A-disaccharide synthase: lpxB (C6569_07785).
6. Lipid A disaccharide <=> 2,3,2'3'-Tetrakis(3-hydroxytetradecanoyl)-D-glucosaminyl-1,6-beta-D-glucosamine 1,4'-bisphosphate. ATP + Lipid A disaccharide <=> ADP + 2,3,2'3'-Tetrakis(3-hydroxytetradecanoyl)-D-glucosaminyl-1,6-beta-D-glucosamine 1,4'-bisphosphate (R04657, EC 2.7.1.130). Catalysed by tetraacyldisaccharide 4'-kinase: C6569_18575.
7. 2,3,2'3'-Tetrakis(3-hydroxytetradecanoyl)-D-glucosaminyl-1,6-beta-D-glucosamine 1,4'-bisphosphate <=> 3-Deoxy-D-manno-octulosonyl-lipid IV(A). 2,3,2'3'-Tetrakis(3-hydroxytetradecanoyl)-D-glucosaminyl-1,6-beta-D-glucosamine 1,4'-bisphosphate + CMP-3-deoxy-D-manno-octulosonate <=> 3-Deoxy-D-manno-octulosonyl-lipid IV(A) + CMP (R04658, EC 2.4.99.12). Catalysed by 3-deoxy-D-manno-octulosonic-acid transferase: C6569_18570.
8. 3-Deoxy-D-manno-octulosonyl-lipid IV(A) <=> KDO2-lipid IVA. 3-Deoxy-D-manno-octulosonyl-lipid IV(A) + CMP-3-deoxy-D-manno-octulosonate <=> KDO2-lipid IVA + CMP (R05074, EC 2.4.99.13). Catalysed by 3-deoxy-D-manno-octulosonic-acid transferase: C6569_18570.
9. KDO2-lipid IVA <=> Lauroyl-KDO2-lipid IV(A). Dodecanoyl-[acyl-carrier protein] + KDO2-lipid IVA <=> Lauroyl-KDO2-lipid IV(A) + Acyl-carrier protein (R05146, EC 2.3.1.241). Catalysed by Kdo2-lipid IVA lauroyltransferase/acyltransferase: C6569_10995.
10. Lauroyl-KDO2-lipid IV(A) <=> KDO2-lipid A. Reaction R05075. No gene is listed for this step.

## Pentose phosphate pathway (Pentose phosphate cycle) (module M00004, partly present)
1. beta-D-Glucose 6-phosphate <=> D-Glucono-1,5-lactone 6-phosphate. Reaction R02736 or R10907. No gene is listed for this step.
2. D-Glucono-1,5-lactone 6-phosphate <=> 6-Phospho-D-gluconate. Reaction R02035. No gene is listed for this step.
3. 6-Phospho-D-gluconate <=> D-Ribulose 5-phosphate. 6-Phospho-D-gluconate + NADP+ <=> D-Ribulose 5-phosphate + CO2 + NADPH + H+ (R01528, EC 1.1.1.44). Catalysed by 6-phosphogluconate dehydrogenase: gnd (C6569_19280). Alternatively: 6-Phospho-D-gluconate + NAD+ <=> D-Ribulose 5-phosphate + CO2 + NADH + H+ (R10221, EC 1.1.1.343). Catalysed by 6-phosphogluconate dehydrogenase: gnd.
4. D-Ribulose 5-phosphate <=> D-Xylulose 5-phosphate. Reaction R01529 (C6569_10255), as in step 4 of module M00007.
5. From the product of step 3: D-Ribulose 5-phosphate <=> D-Ribose 5-phosphate. Reaction R01056 (C6569_15105), as in step 5 of module M00007.
6. D-Ribose 5-phosphate + D-Xylulose 5-phosphate <=> Sedoheptulose 7-phosphate + D-Glyceraldehyde 3-phosphate. Reaction R01641 (tkt, C6569_14150, C6569_14155), as in step 3 of module M00007.
7. Sedoheptulose 7-phosphate + D-Glyceraldehyde 3-phosphate <=> D-Erythrose 4-phosphate + D-Fructose 6-phosphate. Reaction R08575 (C6569_10735), as in step 2 of module M00007.
8. D-Erythrose 4-phosphate + D-Xylulose 5-phosphate <=> D-Fructose 6-phosphate + D-Glyceraldehyde 3-phosphate. Reaction R01067 (tkt, C6569_14150, C6569_14155), as in step 1 of module M00007.
9. D-Fructose 6-phosphate <=> alpha-D-Glucose 6-phosphate. alpha-D-Glucose 6-phosphate <=> D-Fructose 6-phosphate (R13199, EC 5.3.1.9). Catalysed by glucose-6-phosphate isomerase: C6569_21535.
10. alpha-D-Glucose 6-phosphate <=> beta-D-Glucose 6-phosphate (R02739, EC 5.3.1.9). Catalysed by glucose-6-phosphate isomerase: C6569_21535.

## Heme biosynthesis, plants and bacteria, glutamate => heme (module M00121, partly present)
1. L-Glutamate <=> L-Glutamyl-tRNA(Glu). tRNA(Glu) + L-Glutamate + ATP <=> L-Glutamyl-tRNA(Glu) + Diphosphate + AMP (R05578, EC 6.1.1.17). Catalysed by glutamyl-tRNA synthetase: C6569_07775.
2. L-Glutamyl-tRNA(Glu) <=> (S)-4-Amino-5-oxopentanoate. Reaction R04109. No gene is listed for this step.
3. (S)-4-Amino-5-oxopentanoate <=> 5-Aminolevulinate. Reaction R02272. No gene is listed for this step.
4. 5-Aminolevulinate <=> Porphobilinogen. 2 5-Aminolevulinate <=> Porphobilinogen + 2 H2O (R00036, EC 4.2.1.24). Catalysed by porphobilinogen synthase: C6569_04105.
5. Porphobilinogen <=> Hydroxymethylbilane. 4 Porphobilinogen + H2O <=> Hydroxymethylbilane + 4 Ammonia (R00084, EC 2.5.1.61). Catalysed by hydroxymethylbilane synthase: C6569_17720.
6. Hydroxymethylbilane <=> Uroporphyrinogen III. Hydroxymethylbilane <=> Uroporphyrinogen III + H2O (R03165, EC 4.2.1.75). Catalysed by uroporphyrinogen-III synthase: C6569_17715.
7. Uroporphyrinogen III <=> Coproporphyrinogen III. Uroporphyrinogen III <=> Coproporphyrinogen III + 4 CO2 (R03197, EC 4.1.1.37). Catalysed by uroporphyrinogen decarboxylase: C6569_18040.
8. Coproporphyrinogen III <=> Protoporphyrinogen IX. Coproporphyrinogen III + Oxygen <=> Protoporphyrinogen IX + 2 CO2 + 2 H2O (R03220, EC 1.3.3.3). Catalysed by coproporphyrinogen III oxidase: C6569_01965. Alternatively: Coproporphyrinogen III + 2 S-Adenosyl-L-methionine <=> Protoporphyrinogen IX + 2 CO2 + 2 L-Methionine + 2 5'-Deoxyadenosine (R06895, EC 1.3.98.3). Catalysed by oxygen-independent coproporphyrinogen III oxidase: hemN (C6569_13365).
9. Protoporphyrinogen IX <=> Protoporphyrin. Protoporphyrinogen IX + 3 Acceptor <=> Protoporphyrin + 3 Reduced acceptor (R12605, EC 1.3.99.-). Catalysed by protoporphyrinogen IX oxidase: C6569_02945, hemJ (C6569_18035).
10. Protoporphyrin <=> Heme. Protoporphyrin + Fe2+ <=> Heme + 2 H+ (R00310, EC 4.98.1.1). Catalysed by protoporphyrin/coproporphyrin ferrochelatase: C6569_19865.

## Cobalamin biosynthesis, cobyrinate a,c-diamide => cobalamin (module M00122, partly present)
1. Cob(II)yrinate a,c diamide <=> Adenosyl cobyrinate a,c diamide. 2 ATP + 2 Cob(II)yrinate a,c diamide + [Reduced NADPH---hemoprotein reductase] <=> 2 Triphosphate + 2 Adenosyl cobyrinate a,c diamide + [Oxidized NADPH---hemoprotein reductase] (R12184, EC 2.5.1.17). Catalysed by cob(I)alamin adenosyltransferase: C6569_08915; cob(I)alamin adenosyltransferase: cobO (C6569_16625).
2. Adenosyl cobyrinate a,c diamide <=> Adenosyl cobyrinate hexaamide. Adenosyl cobyrinate a,c diamide + 4 L-Glutamine + 4 ATP + 4 H2O <=> Adenosyl cobyrinate hexaamide + 4 L-Glutamate + 4 Orthophosphate + 4 ADP (R05225, EC 6.3.5.10). Catalysed by adenosylcobyric acid synthase: C6569_16630.
3. Adenosyl cobyrinate hexaamide <=> Adenosyl cobinamide. ATP + Adenosyl cobyrinate hexaamide + (R)-1-Aminopropan-2-ol <=> ADP + Orthophosphate + Adenosyl cobinamide (R07302, EC 6.3.1.10). Catalysed by cobalamin biosynthesis protein CobC: C6569_16640; adenosylcobinamide-phosphate synthase: C6569_16635.
4. Adenosyl cobinamide <=> Adenosyl cobinamide phosphate. Adenosyl cobinamide + ATP <=> Adenosyl cobinamide phosphate + ADP (R05221, EC 2.7.1.156). Catalysed by adenosylcobinamide kinase / adenosylcobinamide-phosphate guanylyltransferase: C6569_16620. Alternatively: Adenosyl cobinamide + GTP <=> Adenosyl cobinamide phosphate + GDP (R06558, EC 2.7.1.156). Catalysed by adenosylcobinamide kinase / adenosylcobinamide-phosphate guanylyltransferase: C6569_16620.
* Alternative to steps 3-4: Adenosyl cobyrinate hexaamide <=> Adenosyl cobinamide phosphate. Adenosyl cobyrinate hexaamide + D-1-Aminopropan-2-ol O-phosphate + ATP <=> Adenosyl cobinamide phosphate + ADP + Orthophosphate (R06529, EC 6.3.1.10). Catalysed by cobalamin biosynthesis protein CobC: C6569_16640; adenosylcobinamide-phosphate synthase: C6569_16635.
